One subsystem of KBase model GCF_000014045.1, a genome-scale metabolic model of Roseobacter denitrificans OCh 114: 18 reactions and 8 genes.
The model file names no subsystems; reactions are grouped by the subsystem or pathway that their identifiers have in BiGG, VMH, KEGG or MetaCyc, so a group may be only a fragment of its pathway.

- H2O + Phosphoenolpyruvate + D-Arabinose5-phosphate -> Phosphate + 3-Deoxy-D-manno-octulosonate8-phosphate in the cytosol. phosphoenolpyruvate:D-arabinose-5-phosphate C-(1-carboxyvinyl)transferase (phosphate-hydrolysing, 2-carboxy-2-oxoethyl-forming) (EC 2.5.1.55, 4.1.2.16), encoded by RD1_RS07680.
- H2O + 3-Deoxy-D-manno-octulosonate8-phosphate -> Phosphate + KDO in the cytosol. 3-Deoxy-D-manno-octulosonate-8-phosphate 8-phosphohydrolase (EC 3.1.3.45), no gene assigned.
- CTP + KDO -> PPi + H+ + CMP-KDO in the cytosol. CTP:3-deoxy-D-manno-octulosonate cytidylyltransferase (EC 2.7.7.38), encoded by RD1_RS01755.
- CMP-KDO + Lipid IV(A) -> CMP + H+ + KDO-lipid IV(A) in the cytosol. CMP-3-deoxy-D-manno-oct-2-ulosonate:lipid IVA 3-deoxy-D-manno-oct-2-ulosonate transferase (EC 2.4.99.12), no gene assigned.
- CMP-KDO + KDO-lipid IV(A) -> CMP + H+ + kdo2-lipid iva in the cytosol. CMP-3-deoxy-D-manno-oct-2-ulosonate:(KDO)-lipid IVA 3-deoxy-D-manno-oct-2-ulosonate transferase (EC 2.4.99.13), no gene assigned.
- kdo2-lipid iva + Dodecanoyl-ACP -> Lauroyl-KDO2-lipid IV(A) + ACP in the cytosol. Endotoxin Synthesis (lauroyl transferase) (EC 2.3.1.-, 2.3.1.241), encoded by RD1_RS11785.
- Lauroyl-KDO2-lipid IV(A) + Myristoyl-ACP -> kdo2-lipid a + ACP in the cytosol. Endotoxin Synthesis (myristoyl transferase) (EC 2.3.1.-), no gene assigned.
- UDP-N-acetylglucosamine + H+ + HMA -> UDP-3-O-(beta-hydroxymyristoyl)-N-acetylglucosamine + ACP in the cytosol. (R)-3-Hydroxytetradecanoly-[acyl-carrier-protein]:UDP-N-acetyl-glucosamine 3-O-(3-hydroxytetradecanoyl)transferase (EC 2.3.1.129), encoded by RD1_RS11950.
- H2O + UDP-3-O-(beta-hydroxymyristoyl)-N-acetylglucosamine <-> Acetate + UDP-3-O-(beta-hydroxymyristoyl)-D-glucosamine in the cytosol. UDP-3-O-[(3R)-3-hydroxymyristoyl]-N-acetylglucosamine amidohydrolase (EC 3.5.1.108), encoded by RD1_RS15375.
- UDP-3-O-(beta-hydroxymyristoyl)-D-glucosamine + HMA -> UDP-2,3-bis(3-hydroxytetradecanoyl)glucosamine + ACP in the cytosol. (3R)-3-hydroxymyristoyl-[acyl-carrier protein]:UDP-3-O-[(3R)-3-hydroxymyristoyl]-alpha-D-glucosamine N-acetyltransferase (EC 2.3.1.191), encoded by RD1_RS12065.
- UDP-2,3-bis(3-hydroxytetradecanoyl)glucosamine + Lipid X <-> UDP + Lipid A disaccharide in the cytosol. UDP-2,3-bis(3-hydroxytetradecanoyl)glucosamine:2,3-bis-(3-hydroxytetradecanoyl)-alpha-D-glucosaminyl-1-phosphate 2,3-bis(3-hydroxytetradecanoyl)-glucosaminyltransferase (EC 2.4.1.182), encoded by RD1_RS11960.
- ATP + Lipid A disaccharide <-> ADP + H+ + Lipid IV(A) in the cytosol. ATP:2,3,2',3'-tetrakis(3-hydroxytetradecanoyl)-D-glucosaminyl-beta-D-1,6-glucosaminyl-alpha-phosphate 4-O'-phosphotransferase (EC 2.7.1.130), encoded by RD1_RS01370.
- H2O + UDP-2,3-bis(3-hydroxytetradecanoyl)glucosamine -> 2 H+ + UMP + Lipid X in the cytosol. UDP-2,3-bis[(3R)-3-hydroxymyristoyl]-alpha-D-glucosamine 2,3-bis[(3R)-3-hydroxymyristoyl]-beta-D-glucosaminyl 1-phosphate phosphohydrolase (EC 3.6.1.54), no gene assigned.
- Sedoheptulose7-phosphate -> D-Glycero-D-manno-heptose7-phosphate in the cytosol. D-glycero-beta-D-manno-heptose-7-phosphate aldose-ketose-isomerase (EC 5.3.1.28), no gene assigned.
- ATP + D-Glycero-D-manno-heptose7-phosphate -> ADP + H+ + D-Glycero-D-manno-heptose1-7-bisphosphate in the cytosol. ATP:D-glycero-beta-D-manno-heptose 7-phosphate 1-phosphotransferase (EC 2.7.1.167), no gene assigned.
- H2O + D-Glycero-D-manno-heptose1-7-bisphosphate -> Phosphate + D-Glycero-D-manno-heptose1-phosphate in the cytosol. D-glycero-beta-D-manno-heptose 1,7-bisphosphate 7-phosphohydrolase (EC 3.1.3.82), no gene assigned.
- ATP + D-Glycero-D-manno-heptose1-phosphate -> PPi + ADP-D-glycero-D-manno-heptose in the cytosol. ATP:D-glycero-beta-D-manno-heptose 1-phosphate adenylyltransferase (EC 2.7.7.70), no gene assigned.
- ADP-D-glycero-D-manno-heptose -> ADP-L-glycero-D-manno-heptose in the cytosol. ADP-D-glycero-D-manno-heptose 6-epimerase (EC 5.1.3.20), no gene assigned.

Genes: RD1_RS01370, RD1_RS07680, RD1_RS11960, RD1_RS12065, RD1_RS15375, RD1_RS01755, RD1_RS11785, RD1_RS11950

Subsystem: Lipopolysaccharide biosynthesis